indole-3-acetate biosynthesis VI (bacteria) in an organism or community that the file does not name
Subsystem of BF (cumbof/muODE), a genome-scale metabolic model of an organism or community that the file does not name. It holds 10 reactions and 4 genes.

- 2-Oxoglutarate + L-Aspartate <-> Oxaloacetate + L-Glutamate in the cytosol. L-Aspartate:2-oxoglutarate aminotransferase (EC 2.6.1.1, 2.6.1.57, 2.6.1.27), encoded by CR626927_1_1364 or CR626927_1_3791 or CR626927_1_518. KEGG R00355; MetaNetX MNXR96079.
- 2-Oxoglutarate + L-Tryptophan <-> L-Glutamate + Indolepyruvate in the cytosol. L-Tryptophan:2-oxoglutarate aminotransferase (EC 2.6.1.1, 2.6.1.57, 2.6.1.27), encoded by CR626927_1_1364 or CR626927_1_3791 or CR626927_1_518. KEGG R00684; MetaNetX MNXR104947.
- 2-Oxoglutarate + L-Phenylalanine <-> L-Glutamate + Phenylpyruvate in the cytosol. L-Phenylalanine:2-oxoglutarate aminotransferase (EC 2.6.1.1, 2.6.1.57, 2.6.1.27), encoded by CR626927_1_1364 or CR626927_1_3791 or CR626927_1_518. MetaNetX MNXR102631.
- 2-Oxoglutarate + L-Tyrosine <-> L-Glutamate + p-hydroxyphenylpyruvate in the cytosol. L-Tyrosine:2-oxoglutarate aminotransferase (EC 2.6.1.1, 2.6.1.57, 2.6.1.27), encoded by CR626927_1_1364 or CR626927_1_3791 or CR626927_1_518. KEGG R00734; MetaNetX MNXR105000.
- 2-Oxoglutarate + L-Cysteine <-> L-Glutamate + Mercaptopyruvate in the cytosol. L-Cysteine:2-oxoglutarate aminotransferase (EC 2.6.1.1, 2.6.1.57, 2.6.1.27), encoded by CR626927_1_1364 or CR626927_1_3791 or CR626927_1_518. KEGG R00895, R00896; MetaNetX MNXR96990.
- 2-Oxoglutarate + L-Cysteate <-> L-Glutamate + 3-Sulfopyruvate in the cytosol. L-Cysteate:2-oxoglutarate aminotransferase (EC 2.6.1.1, 2.6.1.57, 2.6.1.27), encoded by CR626927_1_1364 or CR626927_1_3791 or CR626927_1_518. KEGG R02433; MetaNetX MNXR95161.
- 2-Oxoglutarate + 3-Sulfinoalanine <-> L-Glutamate + 3-Sulfinopyruvate in the cytosol. 3-Sulfino-L-alanine:2-oxoglutarate aminotransferase (EC 2.6.1.1, 2.6.1.57, 2.6.1.27), encoded by CR626927_1_1364 or CR626927_1_3791 or CR626927_1_518. KEGG R02619; MetaNetX MNXR107620.
- 2-Oxoglutarate + 5-Hydroxy-L-tryptophan <-> L-Glutamate + 5-Hydroxyindolepyruvate in the cytosol. 5-Hydroxy-L-tryptophan:2-oxoglutarate aminotransferase (EC 2.6.1.1, 2.6.1.57, 2.6.1.27), encoded by CR626927_1_1364 or CR626927_1_3791 or CR626927_1_518. MetaNetX MNXR107675.
- 2-Oxoglutarate + (2S,4R)-2-amino-4-hydroxypentanedioate <-> L-Glutamate + (2R)-2-hydroxy-4-oxopentanedioate in the cytosol. L-erythro-4-Hydroxyglutamate:2-oxoglutarate aminotransferase (EC 2.6.1.1, 2.6.1.57, 2.6.1.27), encoded by CR626927_1_1364 or CR626927_1_3791 or CR626927_1_518.
- H+ + Indolepyruvate -> CO2 + Indoleacetaldehyde in the cytosol. 3-(indol-3-yl)pyruvate carboxy-lyase [(2-indol-3-yl)acetaldehyde-forming] (EC 4.1.1.43), encoded by CR626927_1_1536. KEGG R01974; MetaNetX MNXR100837.